1427374.3 (emmamglass/PATHGENN): Ubiquinone and other terpenoid-quinone biosynthesis
Organism: Streptococcus agalactiae CNCTC 10/84
14 reactions and 8 genes.
The model file names no subsystems; reactions are grouped by the subsystem or pathway that their identifiers have in BiGG, VMH, KEGG or MetaCyc, so a group may be only a fragment of its pathway.
Identifiers like sagn:W903_1733 are KEGG genes, often of other species, which seem to stand in for this genome's matching genes.

1. rxn04673 (rxn04673_c), EC 2.5.1.-
   1-4-Dihydroxy-2-naphthoate + Phytyl diphosphate -> Demethylphylloquinone + CO2 + PPi + 2 H+  (cytosol)
   Genes: sagn:W903_1733

2. rxn04674 (rxn04674_c), EC 2.1.1.163
   S-Adenosyl-L-methionine + Demethylphylloquinone -> Vitamin K1 + S-Adenosyl-homocysteine + H+  (cytosol)
   Genes: chy:CHY_1809 or sab:SAB0036

3. R05614 (rxn32357_c), EC 2.1.1.64
   2-Octaprenyl-3-methyl-5-hydroxy-6-methoxy-1,4-benzoquinone + S-Adenosyl-L-methionine <-> Ubiquinone-8 + S-Adenosyl-homocysteine + 3 H+  (cytosol)
   Genes: srd:SD10_07735 or vbh:CMV30_13695

4. S-Adenosyl-L-Methionine:3-(All-Trans-Octaprenyl)Benzene-1,2-Diol 2-O-Methyltransferase (rxn03395_c), EC 2.1.1.222
   2-Octaprenyl-6-hydroxyphenol + S-Adenosyl-L-methionine <-> 2-Octaprenyl-6-methoxyphenol + S-Adenosyl-homocysteine + H+  (cytosol)
   Genes: srd:SD10_07735 or vbh:CMV30_13695

5. S-Adenosyl-L-Methionine:3-Polyprenylcatechol 1-O-Methyltransferase; (rxn33220_c), EC 2.1.1.-, 2.1.1.222
   3-Polyprenylcatechol + S-Adenosyl-L-methionine <-> 2-Polyprenyl-6-methoxyphenol + S-Adenosyl-homocysteine + H+  (cytosol)
   Genes: srd:SD10_07735 or vbh:CMV30_13695

6. R08781 (rxn15785_c), EC 2.1.1.114, 2.1.1.64
   2-Polyprenyl-3-methyl-5-hydroxy-6-methoxy-1,4-benzoquinone + S-Adenosyl-L-methionine <-> Q + S-Adenosyl-homocysteine  (cytosol)
   Genes: srd:SD10_07735 or vbh:CMV30_13695

7. R08774 (rxn15783_c), EC 2.1.1.201
   2-Polyprenyl-6-methoxy-1,4-benzoquinone + S-Adenosyl-L-methionine <-> 2-Polyprenyl-3-methyl-6-methoxy-1,4-benzoquinone + S-Adenosyl-homocysteine + H+  (cytosol)
   Genes: chy:CHY_1809 or sab:SAB0036

8. S-Adenosyl-L-Methione:Demethylmenaquinone Methyltransferase (rxn06831_c), EC 2.1.1.163
   S-Adenosyl-L-methionine + 2dmmq7 <-> S-Adenosyl-homocysteine + H+ + mql7  (cytosol)
   Genes: chy:CHY_1809 or sab:SAB0036

9. S-adenosyl-L-methione:demethylmenaquinol methyltransferase (rxn16584_c), EC 2.1.1.163
   Demethylmenaquinol + S-Adenosyl-L-methionine <-> S-Adenosyl-homocysteine + H+ + Menaquinol  (cytosol)
   Genes: chy:CHY_1809 or sab:SAB0036

10. Nadh:Menaquinone Oxidoreductase (rxn11156_c), EC 1.6.5.2
   mql7 + NADH + H+ <-> Menaquinol + NAD  (cytosol)
   Genes: apak:AP3564_02830

11. RXN-2562 (rxn23800_c), EC 2.1.1.95
   delta-Tocopherol + S-Adenosyl-L-methionine -> beta-Tocopherol + S-Adenosyl-homocysteine + H+  (cytosol)
   Genes: mpro:BJP34_07905

12. S-adenosyl-L-methionine:gamma-tocopherol 5-O-methyltransferase (rxn27334_c), EC 2.1.1.95
   gamma-Tocopherol + S-Adenosyl-L-methionine -> Vitamin E + S-Adenosyl-homocysteine + H+  (cytosol)
   Genes: mpro:BJP34_07905

13. rxn03397_c, EC 2.1.1.201
   2-Octaprenyl-6-methoxy-1,4-benzoquinone + S-Adenosyl-L-methionine -> 2-Octaprenyl-3-methyl-6-methoxy-1,4-benzoquinone + S-Adenosyl-homocysteine + H+  (cytosol)
   Genes: chy:CHY_1809 or sab:SAB0036

14. Tyrosine Transaminase (rxn37937_c), EC 2.6.1.1, 2.6.1.5, 2.6.1.57
   L-Tyrosine + 2-Oxoglutarate <-> p-hydroxyphenylpyruvate + L-Glutamate  (cytosol)
   Genes: mdv:C5Q96_00430